Biosynthesis of amino acids - Arsenicicoccus sp. oral taxon 190
KEGG pathway ars01230
Organism: Arsenicicoccus sp. oral taxon 190 (Prokaryotes > Bacteria > Actinomycetota > Arsenicicoccus)
Derived from the reference map by orthology, which does not show that the pathway is active here.
Class: Pathway map

This map presents a modular architecture of the biosynthesis pathways of twenty amino acids, which may be viewed as consisting of the core part and its extensions. The core part is the KEGG module for conversion of three-carbon compounds from glyceraldehyde-3P to pyruvate, together with the pathways around serine and glycine. This KEGG module is the most conserved one in the KEGG MODULE database and is found in almost all the completely sequenced genomes. The extensions are the pathways containing the reaction modules RM001, RM033, RM032, and RM002 for biosynthesis of branched-chain amino acids (left) and basic amino acids (bottom), and the pathways for biosynthesis of histidine and aromatic amino acids (top right). It is interesting to note that the so-called essential amino acids that cannot be synthesized in human and other organisms generally appear in these extensions. Furthermore, the bottom extension of basic amino acids appears to be most divergent containing multiple pathways for lysine biosynthesis and multiple gene sets for arginine biosynthesis.

Valine/isoleucine biosynthesis, pyruvate => valine / 2-oxobutanoate => isoleucine (module M00019, complete in this genome):
1. Pyruvate => (S)-2-Acetolactate. (S)-2-Acetolactate + CO2 <=> 2 Pyruvate (R00226, EC 2.2.1.6). Catalysed by acetolactate synthase I/II/III large subunit: ADJ73_15395; acetolactate synthase I/III small subunit: ADJ73_15390.
2. (S)-2-Acetolactate <=> 3-Hydroxy-3-methyl-2-oxobutanoic acid (R05071, EC 1.1.1.86). Catalysed by ketol-acid reductoisomerase: ADJ73_15385.
3. 3-Hydroxy-3-methyl-2-oxobutanoic acid => (R)-2,3-Dihydroxy-3-methylbutanoate. (R)-2,3-Dihydroxy-3-methylbutanoate + NADP+ <=> 3-Hydroxy-3-methyl-2-oxobutanoic acid + NADPH + H+ (R04440, EC 1.1.1.86). Catalysed by ketol-acid reductoisomerase: ADJ73_15385.
* Alternative to steps 2-3: (S)-2-Acetolactate => (R)-2,3-Dihydroxy-3-methylbutanoate. (R)-2,3-Dihydroxy-3-methylbutanoate + NADP+ <=> (S)-2-Acetolactate + NADPH + H+ (R04439, EC 1.1.1.86). Catalysed by ketol-acid reductoisomerase: ADJ73_15385.
4. (R)-2,3-Dihydroxy-3-methylbutanoate => 3-Methyl-2-oxobutanoic acid. (R)-2,3-Dihydroxy-3-methylbutanoate <=> 3-Methyl-2-oxobutanoic acid + H2O (R04441, EC 4.2.1.9). Catalysed by dihydroxy-acid dehydratase: ADJ73_08545.
5. 3-Methyl-2-oxobutanoic acid <=> L-Valine. L-Valine + 2-Oxoglutarate <=> 3-Methyl-2-oxobutanoic acid + L-Glutamate (R01214, EC 2.6.1.42). Catalysed by branched-chain amino acid aminotransferase: ADJ73_15285.
6. New starting compound: 2-Oxobutanoate => (S)-2-Aceto-2-hydroxybutanoate. Pyruvate + 2-Oxobutanoate <=> (S)-2-Aceto-2-hydroxybutanoate + CO2 (R08648, EC 2.2.1.6). Catalysed by acetolactate synthase I/II/III large subunit: ADJ73_15395; acetolactate synthase I/III small subunit: ADJ73_15390.
7. (S)-2-Aceto-2-hydroxybutanoate <=> (R)-3-Hydroxy-3-methyl-2-oxopentanoate (R05069, EC 1.1.1.86). Catalysed by ketol-acid reductoisomerase: ADJ73_15385.
8. (R)-3-Hydroxy-3-methyl-2-oxopentanoate => (R)-2,3-Dihydroxy-3-methylpentanoate. (R)-2,3-Dihydroxy-3-methylpentanoate + NADP+ <=> (R)-3-Hydroxy-3-methyl-2-oxopentanoate + NADPH + H+ (R05068, EC 1.1.1.86). Catalysed by ketol-acid reductoisomerase: ADJ73_15385.
9. (R)-2,3-Dihydroxy-3-methylpentanoate => (S)-3-Methyl-2-oxopentanoic acid. (R)-2,3-Dihydroxy-3-methylpentanoate <=> (S)-3-Methyl-2-oxopentanoic acid + H2O (R05070, EC 4.2.1.9). Catalysed by dihydroxy-acid dehydratase: ADJ73_08545.
10. (S)-3-Methyl-2-oxopentanoic acid <=> L-Isoleucine. L-Isoleucine + 2-Oxoglutarate <=> (S)-3-Methyl-2-oxopentanoic acid + L-Glutamate (R02199, EC 2.6.1.42). Catalysed by branched-chain amino acid aminotransferase: ADJ73_15285.

Lysine biosynthesis, succinyl-DAP pathway, aspartate => lysine (module M00016, complete in this genome):
1. L-Aspartate => 4-Phospho-L-aspartate. ATP + L-Aspartate <=> ADP + 4-Phospho-L-aspartate (R00480, EC 2.7.2.4). Catalysed by aspartate kinase: ADJ73_02660.
2. 4-Phospho-L-aspartate => L-Aspartate 4-semialdehyde. L-Aspartate 4-semialdehyde + Orthophosphate + NADP+ <=> 4-Phospho-L-aspartate + NADPH + H+ (R02291, EC 1.2.1.11). Catalysed by aspartate-semialdehyde dehydrogenase: ADJ73_02655.
3. L-Aspartate 4-semialdehyde => (2S,4S)-4-Hydroxy-2,3,4,5-tetrahydrodipicolinate. L-Aspartate 4-semialdehyde + Pyruvate <=> (2S,4S)-4-Hydroxy-2,3,4,5-tetrahydrodipicolinate + H2O (R10147, EC 4.3.3.7). Catalysed by 4-hydroxy-tetrahydrodipicolinate synthase: ADJ73_14700.
4. (2S,4S)-4-Hydroxy-2,3,4,5-tetrahydrodipicolinate => 2,3,4,5-Tetrahydrodipicolinate. 2,3,4,5-Tetrahydrodipicolinate + NAD+ + H2O <=> (2S,4S)-4-Hydroxy-2,3,4,5-tetrahydrodipicolinate + NADH + H+ (R04198, EC 1.17.1.8). Catalysed by 4-hydroxy-tetrahydrodipicolinate reductase: ADJ73_09925. Alternatively: 2,3,4,5-Tetrahydrodipicolinate + NADP+ + H2O <=> (2S,4S)-4-Hydroxy-2,3,4,5-tetrahydrodipicolinate + NADPH + H+ (R04199, EC 1.17.1.8). Catalysed by 4-hydroxy-tetrahydrodipicolinate reductase: ADJ73_09925.
5. 2,3,4,5-Tetrahydrodipicolinate => N-Succinyl-2-L-amino-6-oxoheptanedioate. Succinyl-CoA + 2,3,4,5-Tetrahydrodipicolinate + H2O <=> CoA + N-Succinyl-2-L-amino-6-oxoheptanedioate (R04365, EC 2.3.1.117). Catalysed by 2,3,4,5-tetrahydropyridine-2,6-dicarboxylate N-succinyltransferase: ADJ73_08655.
6. N-Succinyl-2-L-amino-6-oxoheptanedioate => N-Succinyl-LL-2,6-diaminoheptanedioate. N-Succinyl-LL-2,6-diaminoheptanedioate + 2-Oxoglutarate <=> N-Succinyl-2-L-amino-6-oxoheptanedioate + L-Glutamate (R04475, EC 2.6.1.17). Catalysed by acetylornithine/N-succinyldiaminopimelate aminotransferase: argD (ADJ73_10925).
7. N-Succinyl-LL-2,6-diaminoheptanedioate => LL-2,6-Diaminoheptanedioate. N-Succinyl-LL-2,6-diaminoheptanedioate + H2O <=> Succinate + LL-2,6-Diaminoheptanedioate (R02734, EC 3.5.1.18). Catalysed by succinyl-diaminopimelate desuccinylase: ADJ73_04455, ADJ73_08660.
8. LL-2,6-Diaminoheptanedioate <=> meso-2,6-Diaminoheptanedioate (R02735, EC 5.1.1.7). Catalysed by diaminopimelate epimerase: ADJ73_14550.
9. meso-2,6-Diaminoheptanedioate => L-Lysine. meso-2,6-Diaminoheptanedioate <=> L-Lysine + CO2 (R00451, EC 4.1.1.20). Catalysed by diaminopimelate decarboxylase: ADJ73_15870.

Methionine biosynthesis, aspartate => homoserine => methionine (module M00017, complete in this genome):
1. L-Aspartate => 4-Phospho-L-aspartate. Reaction R00480 (ADJ73_02660), as in step 1 of module M00016.
2. 4-Phospho-L-aspartate => L-Aspartate 4-semialdehyde. Reaction R02291 (ADJ73_02655), as in step 2 of module M00016.
3. L-Aspartate 4-semialdehyde => L-Homoserine. L-Homoserine + NAD+ <=> L-Aspartate 4-semialdehyde + NADH + H+ (R01773, EC 1.1.1.3). Catalysed by homoserine dehydrogenase: ADJ73_15865. Alternatively: L-Homoserine + NADP+ <=> L-Aspartate 4-semialdehyde + NADPH + H+ (R01775, EC 1.1.1.3). Catalysed by homoserine dehydrogenase: ADJ73_15865.
4. L-Homoserine => O-Succinyl-L-homoserine. Succinyl-CoA + L-Homoserine <=> CoA + O-Succinyl-L-homoserine (R01777, EC 2.3.1.46). Catalysed by homoserine O-acetyltransferase/O-succinyltransferase: ADJ73_05845; homoserine O-succinyltransferase/O-acetyltransferase: ADJ73_10455.
5. O-Succinyl-L-homoserine => L-Cystathionine. O-Succinyl-L-homoserine + L-Cysteine <=> L-Cystathionine + Succinate (R03260, EC 2.5.1.48). Catalysed by cystathionine gamma-synthase: ADJ73_06385, ADJ73_15135.
6. From the product of step 3: L-Homoserine => O-Phospho-L-homoserine. ATP + L-Homoserine <=> ADP + O-Phospho-L-homoserine (R01771, EC 2.7.1.39). Catalysed by homoserine kinase: ADJ73_15855.
7. O-Phospho-L-homoserine => L-Cystathionine. Reaction R13363. No gene is listed for this step.
8. L-Cystathionine => L-Homocysteine. L-Cystathionine + H2O <=> L-Homocysteine + Ammonia + Pyruvate (R01286, EC 4.4.1.13). Catalysed by cysteine-S-conjugate beta-lyase: ADJ73_16195.
9. L-Homocysteine => L-Methionine. 5-Methyltetrahydrofolate + L-Homocysteine <=> Tetrahydrofolate + L-Methionine (R00946, EC 2.1.1.13). Catalysed by 5-methyltetrahydrofolate--homocysteine methyltransferase: ADJ73_12720.

Histidine biosynthesis, PRPP => histidine (module M00026, complete in this genome):
1. 5-Phospho-alpha-D-ribose 1-diphosphate => 1-(5-Phospho-D-ribosyl)-ATP. 1-(5-Phospho-D-ribosyl)-ATP + Diphosphate <=> ATP + 5-Phospho-alpha-D-ribose 1-diphosphate (R01071, EC 2.4.2.17). Catalysed by ATP phosphoribosyltransferase: ADJ73_11325.
2. 1-(5-Phospho-D-ribosyl)-ATP => Phosphoribosyl-AMP. 1-(5-Phospho-D-ribosyl)-ATP + H2O <=> Phosphoribosyl-AMP + Diphosphate (R04035, EC 3.6.1.31). Catalysed by phosphoribosyl-ATP pyrophosphohydrolase: hisE (ADJ73_11320).
3. Phosphoribosyl-AMP => 5-(5-Phospho-D-ribosylaminoformimino)-1-(5-phosphoribosyl)-imidazole-4-carboxamide. Phosphoribosyl-AMP + H2O <=> 5-(5-Phospho-D-ribosylaminoformimino)-1-(5-phosphoribosyl)-imidazole-4-carboxamide (R04037, EC 3.5.4.19). Catalysed by phosphoribosyl-AMP cyclohydrolase: ADJ73_11380.
4. 5-(5-Phospho-D-ribosylaminoformimino)-1-(5-phosphoribosyl)-imidazole-4-carboxamide <=> N-(5'-Phospho-D-1'-ribulosylformimino)-5-amino-1-(5''-phospho-D-ribosyl)-4-imidazolecarboxamide (R04640, EC 5.3.1.16). Catalysed by phosphoribosyl isomerase A: ADJ73_10840.
5. N-(5'-Phospho-D-1'-ribulosylformimino)-5-amino-1-(5''-phospho-D-ribosyl)-4-imidazolecarboxamide => D-erythro-1-(Imidazol-4-yl)glycerol 3-phosphate. N-(5'-Phospho-D-1'-ribulosylformimino)-5-amino-1-(5''-phospho-D-ribosyl)-4-imidazolecarboxamide + L-Glutamine <=> D-erythro-1-(Imidazol-4-yl)glycerol 3-phosphate + 1-(5'-Phosphoribosyl)-5-amino-4-imidazolecarboxamide + L-Glutamate (R04558, EC 4.3.2.10). Catalysed by imidazole glycerol-phosphate synthase subunit HisF: ADJ73_11365; imidazole glycerol-phosphate synthase subunit HisH: ADJ73_10830.
6. D-erythro-1-(Imidazol-4-yl)glycerol 3-phosphate => 3-(Imidazol-4-yl)-2-oxopropyl phosphate. D-erythro-1-(Imidazol-4-yl)glycerol 3-phosphate <=> 3-(Imidazol-4-yl)-2-oxopropyl phosphate + H2O (R03457, EC 4.2.1.19). Catalysed by imidazoleglycerol-phosphate dehydratase: ADJ73_10820.
7. 3-(Imidazol-4-yl)-2-oxopropyl phosphate => L-Histidinol phosphate. L-Histidinol phosphate + 2-Oxoglutarate <=> 3-(Imidazol-4-yl)-2-oxopropyl phosphate + L-Glutamate (R03243, EC 2.6.1.9). Catalysed by histidinol-phosphate aminotransferase: ADJ73_03290, ADJ73_10815.
8. L-Histidinol phosphate => L-Histidinol. L-Histidinol phosphate + H2O <=> L-Histidinol + Orthophosphate (R03013, EC 3.1.3.15). Catalysed by histidinol-phosphatase: ADJ73_08930.
9. L-Histidinol => L-Histidinal. L-Histidinol + NAD+ <=> L-Histidinal + NADH + H+ (R03012, EC 1.1.1.23). Catalysed by histidinol dehydrogenase: ADJ73_10810.
10. L-Histidinal => L-Histidine. L-Histidinal + H2O + NAD+ <=> L-Histidine + NADH + H+ (R01163, EC 1.1.1.23). Catalysed by histidinol dehydrogenase: ADJ73_10810.

Shikimate pathway, phosphoenolpyruvate + erythrose-4P => chorismate (module M00022, complete in this genome):
1. Phosphoenolpyruvate + D-Erythrose 4-phosphate => 2-Dehydro-3-deoxy-D-arabino-heptonate 7-phosphate. Phosphoenolpyruvate + D-Erythrose 4-phosphate + H2O <=> 2-Dehydro-3-deoxy-D-arabino-heptonate 7-phosphate + Orthophosphate (R01826, EC 2.5.1.54). Catalysed by 3-deoxy-7-phosphoheptulonate synthase: ADJ73_13515.
2. 2-Dehydro-3-deoxy-D-arabino-heptonate 7-phosphate => 3-Dehydroquinate. 2-Dehydro-3-deoxy-D-arabino-heptonate 7-phosphate <=> 3-Dehydroquinate + Orthophosphate (R03083, EC 4.2.3.4). Catalysed by 3-dehydroquinate synthase: ADJ73_11175.
3. 3-Dehydroquinate => 3-Dehydroshikimate. 3-Dehydroquinate <=> 3-Dehydroshikimate + H2O (R03084, EC 4.2.1.10). Catalysed by 3-dehydroquinate dehydratase II: ADJ73_00665.
4. 3-Dehydroshikimate => Shikimate. Shikimate + NADP+ <=> 3-Dehydroshikimate + NADPH + H+ (R02413, EC 1.1.1.25). Catalysed by shikimate dehydrogenase: ADJ73_10755.
5. Shikimate => Shikimate 3-phosphate. ATP + Shikimate <=> ADP + Shikimate 3-phosphate (R02412, EC 2.7.1.71). Catalysed by shikimate kinase: ADJ73_11170.
6. Shikimate 3-phosphate => 5-O-(1-Carboxyvinyl)-3-phosphoshikimate. Phosphoenolpyruvate + Shikimate 3-phosphate <=> Orthophosphate + 5-O-(1-Carboxyvinyl)-3-phosphoshikimate (R03460, EC 2.5.1.19). Catalysed by 3-phosphoshikimate 1-carboxyvinyltransferase: ADJ73_08945.
7. 5-O-(1-Carboxyvinyl)-3-phosphoshikimate => Chorismate. 5-O-(1-Carboxyvinyl)-3-phosphoshikimate <=> Chorismate + Orthophosphate (R01714, EC 4.2.3.5). Catalysed by chorismate synthase: ADJ73_11160.

Glycolysis, core module involving three-carbon compounds (module M00002, complete in this genome):
1. Glycerone phosphate <=> D-Glyceraldehyde 3-phosphate. D-Glyceraldehyde 3-phosphate <=> Glycerone phosphate (R01015, EC 5.3.1.1). Catalysed by triosephosphate isomerase (TIM): ADJ73_11655.
2. D-Glyceraldehyde 3-phosphate <=> 3-Phospho-D-glyceroyl phosphate. D-Glyceraldehyde 3-phosphate + Orthophosphate + NAD+ <=> 3-Phospho-D-glyceroyl phosphate + NADH + H+ (R01061, EC 1.2.1.12). Catalysed by glyceraldehyde 3-phosphate dehydrogenase (phosphorylating): ADJ73_11645.
3. 3-Phospho-D-glyceroyl phosphate <=> 3-Phospho-D-glycerate. ATP + 3-Phospho-D-glycerate <=> ADP + 3-Phospho-D-glyceroyl phosphate (R01512, EC 2.7.2.3). Catalysed by phosphoglycerate kinase: pgk (ADJ73_11650).
4. 3-Phospho-D-glycerate <=> 2-Phospho-D-glycerate. 2-Phospho-D-glycerate <=> 3-Phospho-D-glycerate (R01518, EC 5.4.2.11). Catalysed by 2,3-bisphosphoglycerate-dependent phosphoglycerate mutase: ADJ73_01250, ADJ73_11830.
5. 2-Phospho-D-glycerate <=> Phosphoenolpyruvate. 2-Phospho-D-glycerate <=> Phosphoenolpyruvate + H2O (R00658, EC 4.2.1.11). Catalysed by enolase 1/2/3: eno (ADJ73_00520).
6. Phosphoenolpyruvate => Pyruvate. ATP + Pyruvate <=> ADP + Phosphoenolpyruvate (R00200, EC 2.7.1.40). Catalysed by pyruvate kinase: ADJ73_11450.

Ornithine biosynthesis, glutamate => ornithine (module M00028, complete in this genome):
1. L-Glutamate => N-Acetyl-L-glutamate. Acetyl-CoA + L-Glutamate <=> CoA + N-Acetyl-L-glutamate (R00259, EC 2.3.1.1). Catalysed by amino-acid N-acetyltransferase: ADJ73_07375; glutamate N-acetyltransferase / amino-acid N-acetyltransferase: ADJ73_10915; N-acetylglutamate synthase: ADJ73_15130.
2. N-Acetyl-L-glutamate => N-Acetyl-L-glutamate 5-phosphate. ATP + N-Acetyl-L-glutamate <=> ADP + N-Acetyl-L-glutamate 5-phosphate (R02649, EC 2.7.2.8). Catalysed by acetylglutamate kinase: ADJ73_10920.
3. N-Acetyl-L-glutamate 5-phosphate => N-Acetyl-L-glutamate 5-semialdehyde. N-Acetyl-L-glutamate 5-semialdehyde + Orthophosphate + NADP+ <=> N-Acetyl-L-glutamate 5-phosphate + NADPH + H+ (R03443, EC 1.2.1.38). Catalysed by N-acetyl-gamma-glutamyl-phosphate reductase: ADJ73_10910.
4. N-Acetyl-L-glutamate 5-semialdehyde => N-Acetylornithine. N-Acetylornithine + 2-Oxoglutarate <=> N-Acetyl-L-glutamate 5-semialdehyde + L-Glutamate (R02283, EC 2.6.1.11). Catalysed by acetylornithine/N-succinyldiaminopimelate aminotransferase: argD.
5. N-Acetylornithine => L-Ornithine. N-Acetylornithine + L-Glutamate <=> L-Ornithine + N-Acetyl-L-glutamate (R02282, EC 2.3.1.35). Catalysed by glutamate N-acetyltransferase / amino-acid N-acetyltransferase: ADJ73_10915.

Pentose phosphate pathway, non-oxidative phase, fructose-6P => ribose-5P (module M00007, complete in this genome):
1. D-Fructose 6-phosphate + D-Glyceraldehyde 3-phosphate <=> D-Erythrose 4-phosphate + D-Xylulose 5-phosphate (R01067, EC 2.2.1.1). Catalysed by transketolase: ADJ73_13110.
2. D-Erythrose 4-phosphate + D-Fructose 6-phosphate <=> Sedoheptulose 7-phosphate + D-Glyceraldehyde 3-phosphate. Sedoheptulose 7-phosphate + D-Glyceraldehyde 3-phosphate <=> D-Erythrose 4-phosphate + D-Fructose 6-phosphate (R08575, EC 2.2.1.2). Catalysed by transaldolase: ADJ73_05430, ADJ73_13115.
3. Sedoheptulose 7-phosphate + D-Glyceraldehyde 3-phosphate <=> D-Ribose 5-phosphate + D-Xylulose 5-phosphate (R01641, EC 2.2.1.1). Catalysed by transketolase: ADJ73_13110.
4. D-Xylulose 5-phosphate <=> D-Ribulose 5-phosphate. D-Ribulose 5-phosphate <=> D-Xylulose 5-phosphate (R01529, EC 5.1.3.1). Catalysed by ribulose-phosphate 3-epimerase: ADJ73_11315.
5. D-Ribulose 5-phosphate <=> D-Ribose 5-phosphate. D-Ribose 5-phosphate <=> D-Ribulose 5-phosphate (R01056, EC 5.3.1.6). Catalysed by ribose 5-phosphate isomerase B: ADJ73_09710.

Serine biosynthesis, glycerate-3P => serine (module M00020, complete in this genome):
1. 3-Phospho-D-glycerate <=> 3-Phosphonooxypyruvate. 3-Phospho-D-glycerate + NAD+ <=> 3-Phosphonooxypyruvate + NADH + H+ (R01513, EC 1.1.1.95). Catalysed by D-3-phosphoglycerate dehydrogenase / 2-oxoglutarate reductase: ADJ73_10475.
2. 3-Phosphonooxypyruvate <=> O-Phospho-L-serine. O-Phospho-L-serine + 2-Oxoglutarate <=> 3-Phosphonooxypyruvate + L-Glutamate (R04173, EC 2.6.1.52). Catalysed by phosphoserine aminotransferase: ADJ73_00845.
3. O-Phospho-L-serine => L-Serine. O-Phospho-L-serine + H2O <=> L-Serine + Orthophosphate (R00582, EC 3.1.3.3). Catalysed by phosphoserine phosphatase: ADJ73_12930.

Citrate cycle, first carbon oxidation, oxaloacetate => 2-oxoglutarate (module M00010, complete in this genome):
1. Oxaloacetate + Acetyl-CoA => Citrate. Citrate + CoA <=> Acetyl-CoA + H2O + Oxaloacetate (R00351, EC 2.3.3.1). Catalysed by citrate synthase: ADJ73_00840, ADJ73_02645, ADJ73_02650, gltA (ADJ73_06320), ADJ73_08645.
2. Citrate => Isocitrate. Citrate <=> cis-Aconitate + H2O (R01325, EC 4.2.1.3). Catalysed by aconitate hydratase A / 2-methylisocitrate dehydratase: acnA (ADJ73_13255). Then: Isocitrate <=> cis-Aconitate + H2O (R01900, EC 4.2.1.3). Catalysed by aconitate hydratase A / 2-methylisocitrate dehydratase: acnA. Alternatively: Citrate <=> Isocitrate (R01324, EC 4.2.1.3). Catalysed by aconitate hydratase A / 2-methylisocitrate dehydratase: acnA.
3. Isocitrate => 2-Oxoglutarate. Isocitrate + NADP+ <=> Oxalosuccinate + NADPH + H+ (R01899, EC 1.1.1.42). Catalysed by isocitrate dehydrogenase: ADJ73_16335. Then: Oxalosuccinate <=> 2-Oxoglutarate + CO2 (R00268, EC 1.1.1.42). Catalysed by isocitrate dehydrogenase: ADJ73_16335. Alternatively: Isocitrate + NADP+ <=> 2-Oxoglutarate + CO2 + NADPH + H+ (R00267, EC 1.1.1.42). Catalysed by isocitrate dehydrogenase: ADJ73_16335.

Proline biosynthesis, glutamate => proline (module M00015, complete in this genome):
1. L-Glutamate => L-Glutamyl 5-phosphate. ATP + L-Glutamate <=> ADP + L-Glutamyl 5-phosphate (R00239, EC 2.7.2.11). Catalysed by glutamate 5-kinase: ADJ73_10205.
2. L-Glutamyl 5-phosphate => L-Glutamate 5-semialdehyde. L-Glutamate 5-semialdehyde + Orthophosphate + NADP+ <=> L-Glutamyl 5-phosphate + NADPH + H+ (R03313, EC 1.2.1.41). Catalysed by glutamate-5-semialdehyde dehydrogenase: ADJ73_10210.
3. L-Glutamate 5-semialdehyde => (S)-1-Pyrroline-5-carboxylate. L-Glutamate 5-semialdehyde <=> (S)-1-Pyrroline-5-carboxylate + H2O (R03314). Non-enzymatic.
4. (S)-1-Pyrroline-5-carboxylate => L-Proline. L-Proline + NADP+ <=> (S)-1-Pyrroline-5-carboxylate + NADPH + H+ (R01251, EC 1.5.1.2). Catalysed by pyrroline-5-carboxylate reductase: ADJ73_07450.

Arginine biosynthesis, ornithine => arginine (module M00844, complete in this genome):
1. Carbamoyl phosphate + L-Ornithine => L-Citrulline. Carbamoyl phosphate + L-Ornithine <=> Orthophosphate + L-Citrulline (R01398, EC 2.1.3.3). Catalysed by ornithine carbamoyltransferase: ADJ73_04205.
2. L-Citrulline + L-Aspartate => N-(L-Arginino)succinate. ATP + L-Citrulline + L-Aspartate <=> AMP + Diphosphate + N-(L-Arginino)succinate (R01954, EC 6.3.4.5). Catalysed by argininosuccinate synthase: ADJ73_14275.
3. N-(L-Arginino)succinate => L-Arginine + Fumarate. N-(L-Arginino)succinate <=> Fumarate + L-Arginine (R01086, EC 4.3.2.1). Catalysed by argininosuccinate lyase: ADJ73_10935.

Cysteine biosynthesis, serine => cysteine (module M00021, complete in this genome):
1. L-Serine => O-Acetyl-L-serine. L-Serine + Acetyl-CoA <=> O-Acetyl-L-serine + CoA (R00586, EC 2.3.1.30). Catalysed by serine O-acetyltransferase: ADJ73_03095, ADJ73_10850.
2. O-Acetyl-L-serine + Hydrogen sulfide => L-Cysteine. O-Acetyl-L-serine + Hydrogen sulfide <=> L-Cysteine + Acetate (R00897, EC 2.5.1.47). Catalysed by cysteine synthase: ADJ73_01100, ADJ73_03100.

Tryptophan biosynthesis, chorismate => tryptophan (module M00023, partly present):
1. Chorismate => Anthranilate. Chorismate + Ammonia <=> Anthranilate + Pyruvate + H2O (R00985, EC 4.1.3.27). Catalysed by anthranilate synthase component I: ADJ73_11385. Alternatively: Chorismate + L-Glutamine <=> Anthranilate + Pyruvate + L-Glutamate (R00986, EC 4.1.3.27). Catalysed by anthranilate synthase component I: ADJ73_11385.
2. Anthranilate => N-(5-Phospho-D-ribosyl)anthranilate. N-(5-Phospho-D-ribosyl)anthranilate + Diphosphate <=> Anthranilate + 5-Phospho-alpha-D-ribose 1-diphosphate (R01073, EC 2.4.2.18). Catalysed by anthranilate phosphoribosyltransferase: ADJ73_13600.
3. N-(5-Phospho-D-ribosyl)anthranilate <=> 1-(2-Carboxyphenylamino)-1-deoxy-D-ribulose 5-phosphate (R03509, EC 5.3.1.24). Catalysed by phosphoribosyl isomerase A: ADJ73_10840.
4. 1-(2-Carboxyphenylamino)-1-deoxy-D-ribulose 5-phosphate => Indoleglycerol phosphate. 1-(2-Carboxyphenylamino)-1-deoxy-D-ribulose 5-phosphate <=> Indoleglycerol phosphate + CO2 + H2O (R03508, EC 4.1.1.48). Catalysed by indole-3-glycerol phosphate synthase: ADJ73_11410.
5. Indoleglycerol phosphate => L-Tryptophan. L-Serine + Indoleglycerol phosphate <=> L-Tryptophan + D-Glyceraldehyde 3-phosphate + H2O (R02722, EC 4.2.1.20). Catalysed by tryptophan synthase alpha chain: ADJ73_11420; tryptophan synthase beta chain: ADJ73_11415.

Phenylalanine biosynthesis, chorismate => phenylpyruvate => phenylalanine (module M00024, partly present):
1. Chorismate <=> Prephenate (R01715, EC 5.4.99.5). Catalysed by chorismate mutase: ADJ73_01765.
2. Prephenate => Phenylpyruvate. Prephenate <=> Phenylpyruvate + H2O + CO2 (R01373, EC 4.2.1.51). Catalysed by prephenate dehydratase: ADJ73_03660.
3. Phenylpyruvate => L-Phenylalanine. L-Phenylalanine + 2-Oxoglutarate <=> Phenylpyruvate + L-Glutamate (R00694, EC 2.6.1.1, 2.6.1.9). Catalysed by aspartate aminotransferase: ADJ73_02320; histidinol-phosphate aminotransferase: ADJ73_03290, ADJ73_10815.

Tyrosine biosynthesis, chorismate => HPP => tyrosine (module M00025, partly present):
1. Chorismate => Prephenate. Reaction R01715 (ADJ73_01765), as in step 1 of module M00024.
2. Prephenate => 3-(4-Hydroxyphenyl)pyruvate. Prephenate + NAD+ <=> 3-(4-Hydroxyphenyl)pyruvate + CO2 + NADH + H+ (R01728, EC 1.3.1.12). Catalysed by prephenate dehydrogenase: ADJ73_12035.
3. 3-(4-Hydroxyphenyl)pyruvate => L-Tyrosine. L-Tyrosine + 2-Oxoglutarate <=> 3-(4-Hydroxyphenyl)pyruvate + L-Glutamate (R00734, EC 2.6.1.1, 2.6.1.9). Catalysed by aspartate aminotransferase: ADJ73_02320; histidinol-phosphate aminotransferase: ADJ73_03290, ADJ73_10815.

Isoleucine biosynthesis, pyruvate => 2-oxobutanoate (module M00535, partly present):
1. Pyruvate => (R)-2-Methylmalate. Reaction R07399. No gene is listed for this step.
2. (R)-2-Methylmalate => 2-Methylmaleate. (R)-2-Methylmalate <=> 2-Methylmaleate + H2O (R03896, EC 4.2.1.35). Catalysed by 3-isopropylmalate/(R)-2-methylmalate dehydratase large subunit: ADJ73_15170; 3-isopropylmalate/(R)-2-methylmalate dehydratase small subunit: ADJ73_15165.
3. 2-Methylmaleate => D-erythro-3-Methylmalate. 2-Methylmaleate + H2O <=> D-erythro-3-Methylmalate (R03898, EC 4.2.1.35). Catalysed by 3-isopropylmalate/(R)-2-methylmalate dehydratase large subunit: ADJ73_15170; 3-isopropylmalate/(R)-2-methylmalate dehydratase small subunit: ADJ73_15165.
4. D-erythro-3-Methylmalate => 2-Oxobutanoate. 2-Oxobutanoate + CO2 + NADH + H+ <=> D-erythro-3-Methylmalate + NAD+ (R00994, EC 1.1.1.85). Catalysed by 3-isopropylmalate dehydrogenase: ADJ73_15290.

Formaldehyde assimilation, ribulose monophosphate pathway (module M00345, partly present):
1. D-Ribulose 5-phosphate + Formaldehyde <=> D-arabino-Hex-3-ulose 6-phosphate. Reaction R05338. No gene is listed for this step.
2. D-arabino-Hex-3-ulose 6-phosphate <=> D-Fructose 6-phosphate. Reaction R05339. No gene is listed for this step.
3. D-Fructose 6-phosphate <=> D-Fructose 1,6-bisphosphate. ATP + D-Fructose 6-phosphate <=> ADP + D-Fructose 1,6-bisphosphate (R00756, EC 2.7.1.11). Catalysed by 6-phosphofructokinase 1: ADJ73_04230.
4. D-Fructose 1,6-bisphosphate <=> D-Glyceraldehyde 3-phosphate. D-Fructose 1,6-bisphosphate <=> Glycerone phosphate + D-Glyceraldehyde 3-phosphate (R01068, EC 4.1.2.13). Catalysed by fructose-bisphosphate aldolase, class II: ADJ73_01785.

Further reactions:
* L-Threonine => 2-Oxobutanoate. L-Threonine <=> 2-Oxobutanoate + Ammonia (R00996, EC 4.3.1.19). Catalysed by threonine dehydratase: ADJ73_01400.
* L-Methionine => S-Adenosyl-L-methionine. Orthophosphate + Diphosphate + S-Adenosyl-L-methionine <=> ATP + L-Methionine + H2O (R00177, EC 2.5.1.6). Catalysed by S-adenosylmethionine synthetase: ADJ73_11285.
* O-Phospho-L-homoserine => L-Threonine. O-Phospho-L-homoserine + H2O <=> L-Threonine + Orthophosphate (R01466, EC 4.2.3.1). Catalysed by threonine synthase: ADJ73_15860.
* L-Arogenate => L-Phenylalanine. L-Arogenate <=> L-Phenylalanine + H2O + CO2 (R00691, EC 4.2.1.51). Catalysed by prephenate dehydratase: ADJ73_03660.
* D-Ribose 5-phosphate => 5-Phospho-alpha-D-ribose 1-diphosphate. ATP + D-Ribose 5-phosphate <=> AMP + 5-Phospho-alpha-D-ribose 1-diphosphate (R01049, EC 2.7.6.1). Catalysed by ribose-phosphate pyrophosphokinase: ADJ73_00595, ADJ73_14455.
* Pyruvate => Oxaloacetate. ATP + Pyruvate + HCO3- <=> ADP + Orthophosphate + Oxaloacetate (R00344, EC 6.4.1.1). Catalysed by pyruvate carboxylase: ADJ73_09290.
* 3-Methyl-2-oxobutanoic acid => alpha-Isopropylmalate. alpha-Isopropylmalate + CoA <=> Acetyl-CoA + 3-Methyl-2-oxobutanoic acid + H2O (R01213, EC 2.3.3.13). Catalysed by 2-isopropylmalate synthase: ADJ73_14305, ADJ73_15250.
* alpha-Isopropylmalate => (2R,3S)-3-Isopropylmalate. (2R,3S)-3-Isopropylmalate <=> alpha-Isopropylmalate (R10170, EC 4.2.1.33). Catalysed by 3-isopropylmalate/(R)-2-methylmalate dehydratase large subunit: ADJ73_15170; 3-isopropylmalate/(R)-2-methylmalate dehydratase small subunit: ADJ73_15165.
* (2R,3S)-3-Isopropylmalate => 4-Methyl-2-oxopentanoate. (2R,3S)-3-Isopropylmalate + NAD+ <=> 4-Methyl-2-oxopentanoate + CO2 + NADH + H+ (R10052, EC 1.1.1.85). Catalysed by 3-isopropylmalate dehydrogenase: ADJ73_15290.
* L-Aspartate <=> Oxaloacetate. L-Aspartate + 2-Oxoglutarate <=> Oxaloacetate + L-Glutamate (R00355, EC 2.6.1.1). Catalysed by aspartate aminotransferase: ADJ73_02320.
* L-Glutamate => L-Glutamine. ATP + L-Glutamate + Ammonia <=> ADP + Orthophosphate + L-Glutamine (R00253, EC 6.3.1.2). Catalysed by glutamine synthetase: ADJ73_10505, ADJ73_13940, ADJ73_13995, ADJ73_15270.
* L-Glutamine => L-Glutamate. 2 L-Glutamate + NADP+ <=> L-Glutamine + 2-Oxoglutarate + NADPH + H+ (R00114, EC 1.4.1.13). Catalysed by glutamate synthase (NADPH) large chain: ADJ73_11440; glutamate synthase (NADPH) small chain: gltD (ADJ73_11445).
* L-Threonine <=> Glycine. L-Threonine <=> Glycine + Acetaldehyde (R00751, EC 4.1.2.48). Catalysed by threonine aldolase: ADJ73_02860.
* Glycine <=> L-Serine. 5,10-Methylenetetrahydrofolate + Glycine + H2O <=> Tetrahydrofolate + L-Serine (R00945, EC 2.1.2.1). Catalysed by glycine hydroxymethyltransferase: ADJ73_15805.
* L-Serine => Pyruvate. L-Serine <=> Pyruvate + Ammonia (R00220, EC 4.3.1.17, 4.3.1.19). Catalysed by L-serine dehydratase: ADJ73_01650; threonine dehydratase: ADJ73_01400.
* (S)-1-Pyrroline-5-carboxylate => L-Proline. L-Proline + NAD+ <=> (S)-1-Pyrroline-5-carboxylate + NADH + H+ (R01248, EC 1.5.1.2). Catalysed by pyrroline-5-carboxylate reductase: ADJ73_07450.
* O-Phospho-L-serine => L-Cysteine. O-Phospho-L-serine + Hydrogen sulfide <=> L-Cysteine + Orthophosphate (R07274, EC 2.5.1.47). Catalysed by cysteine synthase: ADJ73_01100, ADJ73_03100.
* L-Histidinol => L-Histidine. L-Histidinol + 2 NAD+ + H2O <=> L-Histidine + 2 NADH + 2 H+ (R01158, EC 1.1.1.23). Catalysed by histidinol dehydrogenase: ADJ73_10810.
* L-Leucine <=> 4-Methyl-2-oxopentanoate. L-Leucine + 2-Oxoglutarate <=> 4-Methyl-2-oxopentanoate + L-Glutamate (R01090, EC 2.6.1.42). Catalysed by branched-chain amino acid aminotransferase: ADJ73_15285.

Modules complete in this genome:
* Valine/isoleucine biosynthesis, pyruvate => valine / 2-oxobutanoate => isoleucine (M00019)
* Serine biosynthesis, glycerate-3P => serine (M00020)
* Cysteine biosynthesis, serine => cysteine (M00021)
* Shikimate pathway, phosphoenolpyruvate + erythrose-4P => chorismate (M00022)
* Histidine biosynthesis, PRPP => histidine (M00026)
* Ornithine biosynthesis, glutamate => ornithine (M00028)
* Citrate cycle, first carbon oxidation, oxaloacetate => 2-oxoglutarate (M00010)
* Glycolysis, core module involving three-carbon compounds (M00002)
* PRPP biosynthesis, ribose-5P => PRPP (M00005)
* Pentose phosphate pathway, non-oxidative phase, fructose-6P => ribose-5P (M00007)
* Proline biosynthesis, glutamate => proline (M00015)
* Lysine biosynthesis, succinyl-DAP pathway, aspartate => lysine (M00016)
* Methionine biosynthesis, aspartate => homoserine => methionine (M00017)
* Threonine biosynthesis, aspartate => homoserine => threonine (M00018)
* Isoleucine biosynthesis, threonine => 2-oxobutanoate => isoleucine (M00570)
* Leucine biosynthesis, 2-oxoisovalerate => 2-oxoisocaproate (M00432)
* Arginine biosynthesis, ornithine => arginine (M00844)
